One subsystem of AGORA2 Escherichia coli B088, a genome-scale metabolic model of Escherichia coli B088, version 2.01: 32 reactions and 35 genes.

reaction | equation | compartment | EC | gene rule | PMID
acyl-CoA dehydrogenase (Isobutiryl-CoA) | 2 isobutyryl-CoA(4-) + O2 -> 2 2-Methylprop-2-enoyl-CoA + 2 Water | cytosol | 1.3.8.1 | ECCG_RS22160 | -
(2S)-alpha-Leucine 2,3-aminomutase | L-leucine <-> (3R)-beta-Leucine | cytosol | - | ECCG_RS11185 | -
dihydroxy-acid dehydratase (2,3-dihydroxy-3-methylbutanoate) | (R)-2,3-Dihydroxy-3-methylbutanoate -> 3-methyl-2-oxobutanoate + Water | cytosol | 4.2.1.9 | 550672.3.3844.peg | -
3-methyl-2-oxobutanoate synthase | 3-Carboxy-3-hydroxy-4-methylpentanoate + Coenzyme A + proton <-> 3-methyl-2-oxobutanoate + Acetyl-CoA + Water | cytosol | 2.3.3.13, 4.1.3.12 | 550672.3.4347.peg | -
Valine Transaminase | 2-Oxoglutarate + L-valine <-> 3-methyl-2-oxobutanoate + L-glutamate | cytosol | 2.6.1.42, 2.6.1.6 | 550672.3.3843_18.peg | -
Valine-pyruvate aminotransferase, reversible | Pyruvate + L-valine <-> 3-methyl-2-oxobutanoate + L-alanine | cytosol | 2.6.1.66 | 550672.3.3633.peg | -
Isoleucine Transaminase | 2-Oxoglutarate + L-isoleucine <-> 3-methyl-2-oxopentanoate + L-glutamate | cytosol | 2.6.1.42 | 550672.3.3843_18.peg | -
2-oxoisovalerate dehydrogenase (acylating; 3-methyl-2-oxopentanoate) | 3-methyl-2-oxopentanoate + Coenzyme A + Nicotinamide adenine dinucleotide -> 2-methylbutanoyl-CoA(4-) + Carbon dioxide + Nicotinamide adenine dinucleotide - reduced | cytosol | 1.2.1.25 | - | -
(S)-2-methylbutanoyl-CoA:oxygen 2,3-oxidoreductase | 2 2-methylbutanoyl-CoA(4-) + O2 -> 2 2-methylcrotonoyl-CoA(4-) + 2 Water | cytosol | 1.3.8.1 | ECCG_RS22160 | -
Leucine Transaminase | 2-Oxoglutarate + L-leucine <-> 4-methyl-2-oxopentanoate + L-glutamate | cytosol | 2.6.1.42, 2.6.1.6, 2.6.1.67 | 550672.3.3843_18.peg | -
2-oxoisovalerate dehydrogenase (acylating; 4-methyl-2-oxopentaoate) | 4-methyl-2-oxopentanoate + Coenzyme A + Nicotinamide adenine dinucleotide <-> Carbon dioxide + Isovaleryl-CoA + Nicotinamide adenine dinucleotide - reduced | cytosol | 1.2.1.25 | - | -
3 hydroxyisobutyrate dehydrogenase | 3-hydroxy-2-methylpropanoate + Nicotinamide adenine dinucleotide -> 2-methyl-3-oxopropanoate + proton + Nicotinamide adenine dinucleotide - reduced | cytosol | 1.1.1.31 | ECCG_RS03480 or ECCG_RS10835 | -
(2R,3S)-3-methylmalate:NAD+ oxidoreductase | D-erythro-3-Methylmalate + Nicotinamide adenine dinucleotide -> 2-Oxobutanoate + Carbon dioxide + Nicotinamide adenine dinucleotide - reduced | cytosol | - | 550672.3.4346.peg | -
(S)-2-Aceto-2-hydroxybutanoate pyruvate-lyase (carboxylating) | 2-Oxobutanoate + Hydroxy ethyl Thiamin diphosphate <-> (S)-2-Aceto-2-hydroxybutanoate + Thiamine diphosphate | cytosol | 2.2.1.6 | 550672.3.3740_7.peg or 550672.3.3741_6.peg or 550672.3.3841_6.peg or 550672.3.3842_7.peg or 550672.3.4349_6.peg or 550672.3.4350_7.peg | -
(S)-2-Aceto-2-hydroxybutanoate isomerase | (S)-2-Aceto-2-hydroxybutanoate <-> (R)-3-Hydroxy-3-methyl-2-oxopentanoate | cytosol | 1.1.1.86, 5.4.99.3 | (WP_001296985.1 or ECCG_RS03835) or (WP_001296985.1 or ECCG_RS03835) | -
(R)-2,3-Dihydroxy-3-methylpentanoate:NADP+ oxidoreductase | (R)-2,3-Dihydroxy-3-methylpentanoate + Nicotinamide adenine dinucleotide phosphate <-> (R)-3-Hydroxy-3-methyl-2-oxopentanoate + proton + Nicotinamide adenine dinucleotide phosphate - reduced | cytosol | 1.1.1.86 | (ECCG_RS03835 or WP_001296985.1) or (ECCG_RS03835 or WP_001296985.1) | -
ketol-acid reductoisomerase (2-Acetolactate) | (S)-2-Aceto-2-hydroxybutanoate + proton + Nicotinamide adenine dinucleotide phosphate - reduced <-> (R)-2,3-Dihydroxy-3-methylpentanoate + Nicotinamide adenine dinucleotide phosphate | cytosol | 1.1.1.86 | 550672.3.3847.peg | -
Dihydroxy-acid dehydratase (2,3-dihydroxy-3-methylpentanoate) | (R)-2,3-Dihydroxy-3-methylpentanoate -> 3-methyl-2-oxopentanoate + Water | cytosol | 4.2.1.9 | 550672.3.3844.peg | -
pyruvatethiamin diphosphate acetaldehydetransferase | proton + Pyruvate + Thiamine diphosphate -> Carbon dioxide + Hydroxy ethyl Thiamin diphosphate | cytosol | 2.2.1.6 | ((ECCG_RS04320 or ECCG_RS03865 or ECCG_RS00645) and (ECCG_RS00640 or ECCG_RS04325 or ECCG_RS03860 or WP_001252744.1)) or ECCG_RS00470 or WP_000168480.1 | -
2-Acetolactate pyruvate-lyase (carboxylating) | (S)-2-Acetolactate + Thiamine diphosphate <-> Hydroxy ethyl Thiamin diphosphate + Pyruvate | cytosol | 2.2.1.6 | 550672.3.3740_7.peg or 550672.3.3741_6.peg or 550672.3.3841_6.peg or 550672.3.3842_7.peg or 550672.3.4349_6.peg or 550672.3.4350_7.peg | -
acetolactate synthase | proton + 2 Pyruvate -> (S)-2-Acetolactate + Carbon dioxide | cytosol | 2.2.1.6 | WP_000168480.1 | -
(S)-2-Acetolactate isomerase | (S)-2-Acetolactate <-> 2-Oxo-3-hydroxyisovalerate | cytosol | 5.4.99.3, 1.1.1.86 | 550672.3.3847.peg | -
ketol-acid reductoisomerase (2,3-dihydroxy-3-methylbutanoate) | (R)-2,3-Dihydroxy-3-methylbutanoate + Nicotinamide adenine dinucleotide phosphate <-> 2-Oxo-3-hydroxyisovalerate + proton + Nicotinamide adenine dinucleotide phosphate - reduced | cytosol | 1.1.1.86 | 550672.3.3847.peg | -
ketol-acid reductoisomerase (2,3-dihydroxy-3-methylbutanoate) | (R)-2,3-Dihydroxy-3-methylbutanoate + Nicotinamide adenine dinucleotide phosphate <-> (S)-2-Acetolactate + proton + Nicotinamide adenine dinucleotide phosphate - reduced | cytosol | 1.1.1.86 | 550672.3.3847.peg | -
Lipoamide synthase | S-Acetyldihydrolipoamide + Thiamine diphosphate -> Hydroxy ethyl Thiamin diphosphate + lipoamide | cytosol | 1.2.4.1 | ECCG_RS00470 | -
3-isopropylmalate dehydrogenase (EC 1.1.1.85) | 3-Carboxy-2-hydroxy-4-methylpentanoate + Nicotinamide adenine dinucleotide <-> 3-Carboxy-4-methyl-2-oxopentanoate + proton + Nicotinamide adenine dinucleotide - reduced | cytosol | 1.1.1.85 | 550672.3.4346.peg | -
2-Oxo-4-methyl-3-carboxypentanoate decarboxylation | 3-Carboxy-4-methyl-2-oxopentanoate + proton -> 4-methyl-2-oxopentanoate + Carbon dioxide | cytosol | 1.1.1.85 | - | -
3-isopropylmalate dehydratase | 3-Carboxy-2-hydroxy-4-methylpentanoate <-> 2-Isopropylmaleate + Water | cytosol | 4.2.1.33 | 550672.3.4344_16.peg or 550672.3.4345_15.peg | -
2-isopropylmalate hydratase | 2-Isopropylmaleate + Water <-> 3-Carboxy-3-hydroxy-4-methylpentanoate | cytosol | 4.2.1.33 | 550672.3.4344_16.peg or 550672.3.4345_15.peg | -
2-Methylacetyl-CoA thiolase | 2-methylacetoacetyl-CoA(4-) + Coenzyme A -> Acetyl-CoA + Propanoyl-CoA | cytosol | 2.3.1.16 | ECCG_RS03485 or WP_000531993.1 or ECCG_RS10830 or WP_000438760.1 | -
Methylmalonyl Coenzyme A Decarboxylase | proton + (S)-methylmalonyl-CoA(5-) -> Carbon dioxide + Propanoyl-CoA | cytosol | 4.1.1.9 | ECCG_RS08035 or WP_000122080.1 | -
(2R,3S)-2-methylmalyl-CoA hydro-lyase (2-methylfumaryl-CoA-forming) | L-erythro-3-Methylmalyl-CoA <-> Water + proton + Mesaconyl-CoA | cytosol | - | ECCG_RS10835 or ECCG_RS03480 | -

Subsystem: Valine, leucine, and isoleucine metabolism